# Fatty acid metabolism - Massilia sp. NR 4-1
KEGG pathway mnr01212
Organism: Massilia sp. NR 4-1 (Prokaryotes > Bacteria > Betaproteobacteria > Massilia)
Projected from a reference pathway through KEGG orthologs, so not all of it need apply to this organism.
Class: Pathway map

## Fatty acid biosynthesis, elongation (module M00083, complete in this genome)
1. Acetyl-[acyl-carrier protein] + Malonyl-[acyl-carrier protein] => Acetoacetyl-[acp]. Acetyl-[acyl-carrier protein] + Malonyl-[acyl-carrier protein] <=> Acetoacetyl-[acp] + CO2 + Acyl-carrier protein (R04355, EC 2.3.1.179, 2.3.1.41). Catalysed by 3-oxoacyl-[acyl-carrier-protein] synthase I: ACZ75_26410; 3-oxoacyl-[acyl-carrier-protein] synthase II: ACZ75_01690, ACZ75_19130, ACZ75_26425.
2. Acetoacetyl-[acp] => (3R)-3-Hydroxybutanoyl-[acyl-carrier protein]. (3R)-3-Hydroxybutanoyl-[acyl-carrier protein] + NADP+ <=> Acetoacetyl-[acp] + NADPH + H+ (R04533, EC 1.1.1.100). Catalysed by 3-oxoacyl-[acyl-carrier protein] reductase: fabG (ACZ75_01680), ACZ75_11270, ACZ75_14200, fabG (ACZ75_26420).
3. (3R)-3-Hydroxybutanoyl-[acyl-carrier protein] => But-2-enoyl-[acyl-carrier protein]. (3R)-3-Hydroxybutanoyl-[acyl-carrier protein] <=> But-2-enoyl-[acyl-carrier protein] + H2O (R04428, EC 4.2.1.59). Catalysed by 3-hydroxyacyl-[acyl-carrier-protein] dehydratase: fabZ (ACZ75_03585).
4. But-2-enoyl-[acyl-carrier protein] => Butyryl-[acp]. Butyryl-[acp] + NAD+ <=> But-2-enoyl-[acyl-carrier protein] + NADH + H+ (R04429, EC 1.3.1.9). Catalysed by enoyl-[acyl-carrier protein] reductase I: ACZ75_09415, ACZ75_13025. Alternatively: Butyryl-[acp] + NADP+ <=> But-2-enoyl-[acyl-carrier protein] + NADPH + H+ (R04430, EC 1.3.1.10). Catalysed by enoyl-[acyl-carrier protein] reductase I: ACZ75_09415, ACZ75_13025.
5. Butyryl-[acp] + Malonyl-[acyl-carrier protein] => 3-Oxohexanoyl-[acp]. Butyryl-[acp] + Malonyl-[acyl-carrier protein] <=> 3-Oxohexanoyl-[acp] + CO2 + Acyl-carrier protein (R04952, EC 2.3.1.179, 2.3.1.41). Catalysed by 3-oxoacyl-[acyl-carrier-protein] synthase I: ACZ75_26410; 3-oxoacyl-[acyl-carrier-protein] synthase II: ACZ75_01690, ACZ75_19130, ACZ75_26425.
6. 3-Oxohexanoyl-[acp] => (3R)-3-Hydroxyhexanoyl-[acyl-carrier protein]. (3R)-3-Hydroxyhexanoyl-[acyl-carrier protein] + NADP+ <=> 3-Oxohexanoyl-[acp] + NADPH + H+ (R04953, EC 1.1.1.100). Catalysed by 3-oxoacyl-[acyl-carrier protein] reductase: fabG, ACZ75_11270, ACZ75_14200.
7. (3R)-3-Hydroxyhexanoyl-[acyl-carrier protein] => trans-Hex-2-enoyl-[acp]. (3R)-3-Hydroxyhexanoyl-[acyl-carrier protein] <=> trans-Hex-2-enoyl-[acp] + H2O (R04954, EC 4.2.1.59). Catalysed by 3-hydroxyacyl-[acyl-carrier-protein] dehydratase: fabZ.
8. trans-Hex-2-enoyl-[acp] => Hexanoyl-[acp]. Hexanoyl-[acp] + NAD+ <=> trans-Hex-2-enoyl-[acp] + NADH + H+ (R04955, EC 1.3.1.9). Catalysed by enoyl-[acyl-carrier protein] reductase I: ACZ75_09415, ACZ75_13025. Alternatively: Hexanoyl-[acp] + NADP+ <=> trans-Hex-2-enoyl-[acp] + NADPH + H+ (R04956, EC 1.3.1.10). Catalysed by enoyl-[acyl-carrier protein] reductase I: ACZ75_09415, ACZ75_13025.
9. Hexanoyl-[acp] + Malonyl-[acyl-carrier protein] => 3-Oxooctanoyl-[acp]. Hexanoyl-[acp] + Malonyl-[acyl-carrier protein] <=> 3-Oxooctanoyl-[acp] + CO2 + Acyl-carrier protein (R04957, EC 2.3.1.179, 2.3.1.41). Catalysed by 3-oxoacyl-[acyl-carrier-protein] synthase I: ACZ75_26410; 3-oxoacyl-[acyl-carrier-protein] synthase II: ACZ75_01690, ACZ75_19130, ACZ75_26425.
10. 3-Oxooctanoyl-[acp] => (3R)-3-Hydroxyoctanoyl-[acyl-carrier protein]. (3R)-3-Hydroxyoctanoyl-[acyl-carrier protein] + NADP+ <=> 3-Oxooctanoyl-[acp] + NADPH + H+ (R04536, EC 1.1.1.100). Catalysed by 3-oxoacyl-[acyl-carrier protein] reductase: fabG, ACZ75_11270, ACZ75_14200.
11. (3R)-3-Hydroxyoctanoyl-[acyl-carrier protein] => trans-Oct-2-enoyl-[acp]. (3R)-3-Hydroxyoctanoyl-[acyl-carrier protein] <=> trans-Oct-2-enoyl-[acp] + H2O (R04537, EC 4.2.1.59). Catalysed by 3-hydroxyacyl-[acyl-carrier-protein] dehydratase: fabZ.
12. trans-Oct-2-enoyl-[acp] => Octanoyl-[acp]. Octanoyl-[acp] + NAD+ <=> trans-Oct-2-enoyl-[acp] + NADH + H+ (R04958, EC 1.3.1.9). Catalysed by enoyl-[acyl-carrier protein] reductase I: ACZ75_09415, ACZ75_13025. Alternatively: Octanoyl-[acp] + NADP+ <=> trans-Oct-2-enoyl-[acp] + NADPH + H+ (R04959, EC 1.3.1.10). Catalysed by enoyl-[acyl-carrier protein] reductase I: ACZ75_09415, ACZ75_13025.
13. Octanoyl-[acp] + Malonyl-[acyl-carrier protein] => 3-Oxodecanoyl-[acp]. Octanoyl-[acp] + Malonyl-[acyl-carrier protein] <=> 3-Oxodecanoyl-[acp] + CO2 + Acyl-carrier protein (R04960, EC 2.3.1.179, 2.3.1.41). Catalysed by 3-oxoacyl-[acyl-carrier-protein] synthase I: ACZ75_26410; 3-oxoacyl-[acyl-carrier-protein] synthase II: ACZ75_01690, ACZ75_19130, ACZ75_26425.
14. 3-Oxodecanoyl-[acp] => (3R)-3-Hydroxydecanoyl-[acyl-carrier protein]. (3R)-3-Hydroxydecanoyl-[acyl-carrier protein] + NADP+ <=> 3-Oxodecanoyl-[acp] + NADPH (R04534, EC 1.1.1.100). Catalysed by 3-oxoacyl-[acyl-carrier protein] reductase: fabG, ACZ75_11270, ACZ75_14200.
15. (3R)-3-Hydroxydecanoyl-[acyl-carrier protein] => trans-Dec-2-enoyl-[acp]. (3R)-3-Hydroxydecanoyl-[acyl-carrier protein] <=> trans-Dec-2-enoyl-[acp] + H2O (R04535, EC 4.2.1.59). Catalysed by 3-hydroxyacyl-[acyl-carrier-protein] dehydratase: fabZ.
16. trans-Dec-2-enoyl-[acp] => Decanoyl-[acp]. Decanoyl-[acp] + NAD+ <=> trans-Dec-2-enoyl-[acp] + NADH + H+ (R04961, EC 1.3.1.9). Catalysed by enoyl-[acyl-carrier protein] reductase I: ACZ75_09415, ACZ75_13025. Alternatively: Decanoyl-[acp] + NADP+ <=> trans-Dec-2-enoyl-[acp] + NADPH + H+ (R04962, EC 1.3.1.10). Catalysed by enoyl-[acyl-carrier protein] reductase I: ACZ75_09415, ACZ75_13025.
17. Decanoyl-[acp] + Malonyl-[acyl-carrier protein] => 3-Oxododecanoyl-[acp]. Decanoyl-[acp] + Malonyl-[acyl-carrier protein] <=> 3-Oxododecanoyl-[acp] + CO2 + Acyl-carrier protein (R04963, EC 2.3.1.179, 2.3.1.41). Catalysed by 3-oxoacyl-[acyl-carrier-protein] synthase I: ACZ75_26410; 3-oxoacyl-[acyl-carrier-protein] synthase II: ACZ75_01690, ACZ75_19130, ACZ75_26425.
18. 3-Oxododecanoyl-[acp] => (3R)-3-Hydroxydodecanoyl-[acyl-carrier protein]. (3R)-3-Hydroxydodecanoyl-[acyl-carrier protein] + NADP+ <=> 3-Oxododecanoyl-[acp] + NADPH + H+ (R04964, EC 1.1.1.100). Catalysed by 3-oxoacyl-[acyl-carrier protein] reductase: fabG, ACZ75_11270, ACZ75_14200.
19. (3R)-3-Hydroxydodecanoyl-[acyl-carrier protein] => trans-Dodec-2-enoyl-[acp]. (3R)-3-Hydroxydodecanoyl-[acyl-carrier protein] <=> trans-Dodec-2-enoyl-[acp] + H2O (R04965, EC 4.2.1.59). Catalysed by 3-hydroxyacyl-[acyl-carrier-protein] dehydratase: fabZ.
20. trans-Dodec-2-enoyl-[acp] => Dodecanoyl-[acyl-carrier protein]. Dodecanoyl-[acyl-carrier protein] + NAD+ <=> trans-Dodec-2-enoyl-[acp] + NADH + H+ (R04724, EC 1.3.1.9). Catalysed by enoyl-[acyl-carrier protein] reductase I: ACZ75_09415, ACZ75_13025. Alternatively: Dodecanoyl-[acyl-carrier protein] + NADP+ <=> trans-Dodec-2-enoyl-[acp] + NADPH + H+ (R04725, EC 1.3.1.10). Catalysed by enoyl-[acyl-carrier protein] reductase I: ACZ75_09415, ACZ75_13025.
21. Dodecanoyl-[acyl-carrier protein] + Malonyl-[acyl-carrier protein] => 3-Oxotetradecanoyl-[acp]. Dodecanoyl-[acyl-carrier protein] + Malonyl-[acyl-carrier protein] <=> 3-Oxotetradecanoyl-[acp] + CO2 + Acyl-carrier protein (R04726, EC 2.3.1.179, 2.3.1.41). Catalysed by 3-oxoacyl-[acyl-carrier-protein] synthase I: ACZ75_26410; 3-oxoacyl-[acyl-carrier-protein] synthase II: ACZ75_01690, ACZ75_19130, ACZ75_26425.
22. 3-Oxotetradecanoyl-[acp] => (3R)-3-Hydroxytetradecanoyl-[acyl-carrier protein]. (3R)-3-Hydroxytetradecanoyl-[acyl-carrier protein] + NADP+ <=> 3-Oxotetradecanoyl-[acp] + NADPH + H+ (R04566, EC 1.1.1.100). Catalysed by 3-oxoacyl-[acyl-carrier protein] reductase: fabG, ACZ75_11270, ACZ75_14200.
23. (3R)-3-Hydroxytetradecanoyl-[acyl-carrier protein] => trans-Tetradec-2-enoyl-[acp]. (3R)-3-Hydroxytetradecanoyl-[acyl-carrier protein] <=> trans-Tetradec-2-enoyl-[acp] + H2O (R04568, EC 4.2.1.59). Catalysed by 3-hydroxyacyl-[acyl-carrier-protein] dehydratase: fabZ.
24. trans-Tetradec-2-enoyl-[acp] => Tetradecanoyl-[acp]. Tetradecanoyl-[acp] + NAD+ <=> trans-Tetradec-2-enoyl-[acp] + NADH + H+ (R04966, EC 1.3.1.9). Catalysed by enoyl-[acyl-carrier protein] reductase I: ACZ75_09415, ACZ75_13025. Alternatively: Tetradecanoyl-[acp] + NADP+ <=> trans-Tetradec-2-enoyl-[acp] + NADPH + H+ (R04967, EC 1.3.1.10). Catalysed by enoyl-[acyl-carrier protein] reductase I: ACZ75_09415, ACZ75_13025.
25. Tetradecanoyl-[acp] + Malonyl-[acyl-carrier protein] => 3-Oxohexadecanoyl-[acp]. Tetradecanoyl-[acp] + Malonyl-[acyl-carrier protein] <=> 3-Oxohexadecanoyl-[acp] + CO2 + Acyl-carrier protein (R04968, EC 2.3.1.179, 2.3.1.41). Catalysed by 3-oxoacyl-[acyl-carrier-protein] synthase I: ACZ75_26410; 3-oxoacyl-[acyl-carrier-protein] synthase II: ACZ75_01690, ACZ75_19130, ACZ75_26425.
26. 3-Oxohexadecanoyl-[acp] => (3R)-3-Hydroxypalmitoyl-[acyl-carrier protein]. (3R)-3-Hydroxypalmitoyl-[acyl-carrier protein] + NADP+ <=> 3-Oxohexadecanoyl-[acp] + NADPH + H+ (R04543, EC 1.1.1.100). Catalysed by 3-oxoacyl-[acyl-carrier protein] reductase: fabG, ACZ75_11270, ACZ75_14200.
27. (3R)-3-Hydroxypalmitoyl-[acyl-carrier protein] => trans-Hexadec-2-enoyl-[acp]. (3R)-3-Hydroxypalmitoyl-[acyl-carrier protein] <=> trans-Hexadec-2-enoyl-[acp] + H2O (R04544, EC 4.2.1.59). Catalysed by 3-hydroxyacyl-[acyl-carrier-protein] dehydratase: fabZ.
28. trans-Hexadec-2-enoyl-[acp] => Hexadecanoyl-[acp]. Hexadecanoyl-[acp] + NAD+ <=> trans-Hexadec-2-enoyl-[acp] + NADH + H+ (R04969, EC 1.3.1.9). Catalysed by enoyl-[acyl-carrier protein] reductase I: ACZ75_09415, ACZ75_13025. Alternatively: Hexadecanoyl-[acp] + NADP+ <=> trans-Hexadec-2-enoyl-[acp] + NADPH + H+ (R04970, EC 1.3.1.10). Catalysed by enoyl-[acyl-carrier protein] reductase I: ACZ75_09415, ACZ75_13025.

## Fatty acid biosynthesis, initiation (module M00082, complete in this genome)
1. Acetyl-CoA => Malonyl-CoA. ATP + Acetyl-CoA + HCO3- <=> ADP + Orthophosphate + Malonyl-CoA (R00742, EC 6.4.1.2). Catalysed by acetyl-CoA carboxylase, biotin carboxylase subunit: ACZ75_22985; acetyl-CoA carboxylase carboxyl transferase subunit alpha: ACZ75_05365, ACZ75_08825; acetyl-CoA carboxylase carboxyl transferase subunit beta: ACZ75_26050; acetyl-CoA carboxylase biotin carboxyl carrier protein: ACZ75_22990.
2. Malonyl-CoA => Malonyl-[acyl-carrier protein]. Malonyl-CoA + Acyl-carrier protein <=> CoA + Malonyl-[acyl-carrier protein] (R01626, EC 2.3.1.39). Catalysed by [acyl-carrier-protein] S-malonyltransferase: ACZ75_01675.
3. From the substrate of step 1: Acetyl-CoA => Acetyl-[acyl-carrier protein]. Reaction R01624. No gene is listed for this step.
4. Acetyl-[acyl-carrier protein] + Malonyl-[acyl-carrier protein] => Acetoacetyl-[acp]. Reaction R04355 (ACZ75_26410, ACZ75_01690, ACZ75_19130, ACZ75_26425), as in step 1 of module M00083.
- Alternative to steps 3-4: Acetyl-CoA + Malonyl-[acyl-carrier protein] => Acetoacetyl-[acp]. Acetyl-CoA + Malonyl-[acyl-carrier protein] <=> Acetoacetyl-[acp] + CoA + CO2 (R10707, EC 2.3.1.180). Catalysed by 3-oxoacyl-[acyl-carrier-protein] synthase III: ACZ75_01670, ACZ75_20750.

## beta-Oxidation (module M00087, partly present)
1. Palmitoyl-CoA => trans-Hexadec-2-enoyl-CoA. Palmitoyl-CoA + FAD <=> trans-Hexadec-2-enoyl-CoA + FADH2 (R01279, EC 1.3.8.7). Catalysed by acyl-CoA dehydrogenase: ACZ75_07665, ACZ75_11795.
2. trans-Hexadec-2-enoyl-CoA <=> (S)-3-Hydroxyhexadecanoyl-CoA. Reaction R04738. No gene is listed for this step.
3. (S)-3-Hydroxyhexadecanoyl-CoA <=> 3-Oxopalmitoyl-CoA. (S)-3-Hydroxyhexadecanoyl-CoA + NAD+ <=> 3-Oxopalmitoyl-CoA + NADH + H+ (R04737, EC 1.1.1.35). Catalysed by 3-hydroxyacyl-CoA dehydrogenase: ACZ75_05995, ACZ75_16110.
4. 3-Oxopalmitoyl-CoA <=> Tetradecanoyl-CoA + Acetyl-CoA. Tetradecanoyl-CoA + Acetyl-CoA <=> CoA + 3-Oxopalmitoyl-CoA (R03991, EC 2.3.1.16). Catalysed by acetyl-CoA acyltransferase: ACZ75_16100.
5. Tetradecanoyl-CoA => trans-Tetradec-2-enoyl-CoA. Tetradecanoyl-CoA + FAD <=> trans-Tetradec-2-enoyl-CoA + FADH2 (R03990, EC 1.3.8.7). Catalysed by acyl-CoA dehydrogenase: ACZ75_07665, ACZ75_11795.
6. trans-Tetradec-2-enoyl-CoA <=> (S)-3-Hydroxytetradecanoyl-CoA. Reaction R04740. No gene is listed for this step.
7. (S)-3-Hydroxytetradecanoyl-CoA <=> 3-Oxotetradecanoyl-CoA. (S)-3-Hydroxytetradecanoyl-CoA + NAD+ <=> 3-Oxotetradecanoyl-CoA + NADH (R04739, EC 1.1.1.35). Catalysed by 3-hydroxyacyl-CoA dehydrogenase: ACZ75_05995, ACZ75_16110.
8. 3-Oxotetradecanoyl-CoA <=> Lauroyl-CoA + Acetyl-CoA. Lauroyl-CoA + Acetyl-CoA <=> CoA + 3-Oxotetradecanoyl-CoA (R03858, EC 2.3.1.16). Catalysed by acetyl-CoA acyltransferase: ACZ75_16100.
9. Lauroyl-CoA => 2-trans-Dodecenoyl-CoA. Lauroyl-CoA + FAD <=> 2-trans-Dodecenoyl-CoA + FADH2 (R03857, EC 1.3.8.7). Catalysed by acyl-CoA dehydrogenase: ACZ75_07665, ACZ75_11795.
10. 2-trans-Dodecenoyl-CoA <=> (S)-3-Hydroxydodecanoyl-CoA. Reaction R04170. No gene is listed for this step.
11. (S)-3-Hydroxydodecanoyl-CoA <=> 3-Oxododecanoyl-CoA. (S)-3-Hydroxydodecanoyl-CoA + NAD+ <=> 3-Oxododecanoyl-CoA + NADH + H+ (R04741, EC 1.1.1.35). Catalysed by 3-hydroxyacyl-CoA dehydrogenase: ACZ75_05995, ACZ75_16110.
12. 3-Oxododecanoyl-CoA <=> Decanoyl-CoA + Acetyl-CoA. Decanoyl-CoA + Acetyl-CoA <=> CoA + 3-Oxododecanoyl-CoA (R04742, EC 2.3.1.16). Catalysed by acetyl-CoA acyltransferase: ACZ75_16100.
13. Decanoyl-CoA => trans-Dec-2-enoyl-CoA. Decanoyl-CoA + FAD <=> trans-Dec-2-enoyl-CoA + FADH2 (R04754, EC 1.3.8.7). Catalysed by acyl-CoA dehydrogenase: ACZ75_07665, ACZ75_11795.
14. trans-Dec-2-enoyl-CoA <=> (S)-Hydroxydecanoyl-CoA. Reaction R04744. No gene is listed for this step.
15. (S)-Hydroxydecanoyl-CoA <=> 3-Oxodecanoyl-CoA. (S)-Hydroxydecanoyl-CoA + NAD+ <=> 3-Oxodecanoyl-CoA + NADH + H+ (R04743, EC 1.1.1.35). Catalysed by 3-hydroxyacyl-CoA dehydrogenase: ACZ75_05995, ACZ75_16110.
16. 3-Oxodecanoyl-CoA <=> Octanoyl-CoA + Acetyl-CoA. Octanoyl-CoA + Acetyl-CoA <=> CoA + 3-Oxodecanoyl-CoA (R03778, EC 2.3.1.16). Catalysed by acetyl-CoA acyltransferase: ACZ75_16100.
17. Octanoyl-CoA => trans-Oct-2-enoyl-CoA. Octanoyl-CoA + FAD <=> trans-Oct-2-enoyl-CoA + FADH2 (R03777, EC 1.3.8.7). Catalysed by acyl-CoA dehydrogenase: ACZ75_07665, ACZ75_11795.
18. trans-Oct-2-enoyl-CoA <=> (S)-3-Hydroxyoctanoyl-CoA. Reaction R04746. No gene is listed for this step.
19. (S)-3-Hydroxyoctanoyl-CoA <=> 3-Oxooctanoyl-CoA. (S)-3-Hydroxyoctanoyl-CoA + NAD+ <=> 3-Oxooctanoyl-CoA + NADH + H+ (R04745, EC 1.1.1.35). Catalysed by 3-hydroxyacyl-CoA dehydrogenase: ACZ75_05995, ACZ75_16110.
20. 3-Oxooctanoyl-CoA <=> Hexanoyl-CoA + Acetyl-CoA. Hexanoyl-CoA + Acetyl-CoA <=> CoA + 3-Oxooctanoyl-CoA (R04747, EC 2.3.1.16). Catalysed by acetyl-CoA acyltransferase: ACZ75_16100.
21. Hexanoyl-CoA => trans-Hex-2-enoyl-CoA. Hexanoyl-CoA + FAD <=> trans-Hex-2-enoyl-CoA + FADH2 (R04751, EC 1.3.8.1, 1.3.8.7). Catalysed by butyryl-CoA dehydrogenase: ACZ75_19690; acyl-CoA dehydrogenase: ACZ75_07665, ACZ75_11795.
22. trans-Hex-2-enoyl-CoA <=> (S)-Hydroxyhexanoyl-CoA. Reaction R04749. No gene is listed for this step.
23. (S)-Hydroxyhexanoyl-CoA <=> 3-Oxohexanoyl-CoA. (S)-Hydroxyhexanoyl-CoA + NAD+ <=> 3-Oxohexanoyl-CoA + NADH + H+ (R04748, EC 1.1.1.35). Catalysed by 3-hydroxyacyl-CoA dehydrogenase: ACZ75_05995, ACZ75_16110.
24. 3-Oxohexanoyl-CoA <=> Butanoyl-CoA + Acetyl-CoA. Acetyl-CoA + Butanoyl-CoA <=> CoA + 3-Oxohexanoyl-CoA (R01177, EC 2.3.1.16, 2.3.1.9). Catalysed by acetyl-CoA C-acetyltransferase: ACZ75_04985, ACZ75_05445, ACZ75_18495, ACZ75_19700; acetyl-CoA acyltransferase: ACZ75_16100.
25. Butanoyl-CoA <=> Crotonoyl-CoA. Butanoyl-CoA + FAD <=> FADH2 + Crotonoyl-CoA (R01175, EC 1.3.8.1, 1.3.8.7). Catalysed by butyryl-CoA dehydrogenase: ACZ75_19690; acyl-CoA dehydrogenase: ACZ75_07665, ACZ75_11795.
26. Crotonoyl-CoA <=> (S)-3-Hydroxybutanoyl-CoA. Reaction R03026. No gene is listed for this step.
27. (S)-3-Hydroxybutanoyl-CoA <=> Acetoacetyl-CoA. (S)-3-Hydroxybutanoyl-CoA + NAD+ <=> Acetoacetyl-CoA + NADH + H+ (R01975, EC 1.1.1.35). Catalysed by 3-hydroxyacyl-CoA dehydrogenase: ACZ75_05995, ACZ75_16110.
28. Acetoacetyl-CoA <=> Acetyl-CoA. 2 Acetyl-CoA <=> CoA + Acetoacetyl-CoA (R00238, EC 2.3.1.16, 2.3.1.9). Catalysed by acetyl-CoA C-acetyltransferase: ACZ75_04985, ACZ75_05445, ACZ75_18495, ACZ75_19700; acetyl-CoA acyltransferase: ACZ75_16100.

## Further reactions
- Hexadecanoic acid => Palmitoyl-CoA. ATP + Hexadecanoic acid + CoA <=> AMP + Palmitoyl-CoA + Diphosphate (R01280, EC 6.2.1.3). Catalysed by long-chain-fatty-acid---CoA ligase: ACZ75_18675, ACZ75_20990, ACZ75_20995, ACZ75_25705.
- Hexadecanoyl-[acp] => 3-Oxostearoyl-[acp]. Hexadecanoyl-[acp] + Malonyl-[acyl-carrier protein] <=> 3-Oxostearoyl-[acp] + Acyl-carrier protein + CO2 (R07762, EC 2.3.1.179, 2.3.1.41). Catalysed by 3-oxoacyl-[acyl-carrier-protein] synthase I: ACZ75_26410; 3-oxoacyl-[acyl-carrier-protein] synthase II: ACZ75_01690, ACZ75_19130, ACZ75_26425.
- 3-Oxostearoyl-[acp] => (3R)-3-Hydroxyoctadecanoyl-[acyl-carrier protein]. 3-Oxostearoyl-[acp] + NADPH + H+ <=> (3R)-3-Hydroxyoctadecanoyl-[acyl-carrier protein] + NADP+ (R07763, EC 1.1.1.100). Catalysed by 3-oxoacyl-[acyl-carrier protein] reductase: fabG, ACZ75_11270, ACZ75_14200.
- (3R)-3-Hydroxyoctadecanoyl-[acyl-carrier protein] => (2E)-Octadecenoyl-[acp]. (3R)-3-Hydroxyoctadecanoyl-[acyl-carrier protein] <=> (2E)-Octadecenoyl-[acp] + H2O (R07764, EC 2.3.1.-, 4.2.1.-). Catalysed by 3-hydroxyacyl-[acyl-carrier-protein] dehydratase: fabZ.
- (2E)-Octadecenoyl-[acp] => Octadecanoyl-[acyl-carrier protein]. (2E)-Octadecenoyl-[acp] + NADH + H+ <=> Octadecanoyl-[acyl-carrier protein] + NAD+ (R07765, EC 1.3.1.9). Catalysed by enoyl-[acyl-carrier protein] reductase I: ACZ75_09415, ACZ75_13025.
- Links Stearoyl-CoA and Oleoyl-CoA. Stearoyl-CoA + 2 Ferrocytochrome b5 + Oxygen + 2 H+ <=> Oleoyl-CoA + 2 Ferricytochrome b5 + 2 H2O (R02222, EC 1.14.19.1). Catalysed by stearoyl-CoA desaturase (Delta-9 desaturase): ACZ75_04015, ACZ75_24695.

## Modules complete in this genome
- beta-Oxidation, acyl-CoA synthesis (M00086)
- Fatty acid biosynthesis, initiation (M00082)
- Fatty acid biosynthesis, elongation (M00083)
